One subsystem of KBase model GCF_000213825.1, a genome-scale metabolic model of Streptococcus parauberis KCTC 11537: 10 reactions and 7 genes.
The model file names no subsystems; reactions are grouped by the subsystem or pathway that their identifiers have in BiGG, VMH, KEGG or MetaCyc, so a group may be only a fragment of its pathway.

reaction | equation | compartment | EC | gene rule | PMID
N-Ribosylnicotinamide:orthophosphate ribosyltransferase | Phosphate + N-Ribosylnicotinamide <=> H+ + Nicotinamide + Ribose 1-phosphate | cytosol | 2.4.2.1 | (STP_RS05010 and STP_RS05015) or STP_RS05015 | -
Nicotinamide amidohydrolase | H2O + Nicotinamide => NH3 + Niacin | cytosol | 3.5.1.19, 3.5.1.4 | STP_RS01125 | -
Nicotinate D-ribonucleoside:orthophosphate ribosyltransferase | Phosphate + Nicotinate D-ribonucleoside <=> H+ + Niacin + Ribose 1-phosphate | cytosol | 2.4.2.1 | STP_RS05010 and STP_RS05015 | -
Nicotinate D-ribonucleotide:diphosphate phosphoribosyltransferase | PPi + Nicotinate ribonucleotide <=> PRPP + Niacin | cytosol | 2.4.2.11 | STP_RS06925 | -
Nicotinate-nucleotide:pyrophosphate phosphoribosyltransferase (carboxylating) | H+ + PRPP + Quinolinate => CO2 + PPi + Nicotinate ribonucleotide | cytosol | 2.4.2.19 | - | -
ATP:nicotinamide-nucleotide adenylyltransferase | ATP + Nicotinate ribonucleotide <=> PPi + Deamido-NAD | cytosol | 2.7.7.1, 2.7.7.18 | STP_RS08110 | -
deamido-NAD+:ammonia ligase (AMP-forming) | ATP + NH3 + Deamido-NAD => NAD + PPi + AMP + 2 H+ | cytosol | 6.3.1.5, 6.3.5.1 | STP_RS06920 | -
ATP:NAD+ 2'-phosphotransferase | ATP + NAD <=> NADP + ADP + H+ | cytosol | 2.7.1.23 | STP_RS03640 | -
L-aspartate:oxygen oxidoreductase | O2 + L-Aspartate => H2O2 + H+ + Iminoaspartate | cytosol | 1.4.3.16 | - | -
glycerone phosphate:iminosuccinate alkyltransferase (cyclizing) | Glycerone-phosphate + Iminoaspartate => 2 H2O + Phosphate + Quinolinate | cytosol | 2.5.1.72 | - | -

Subsystem: Nicotinate and nicotinamide metabolism